# Cardiolipin Biosynthesis CL(13:0/13:0/a-15:0/i-15:0) (PW308927)

Organism: Mus musculus
Category: Metabolic
Propagated by homology from PW226976

## Reactions among these elements
1. Dihydroxyacetone phosphate + NADH => Glycerol 3-phosphate + NAD; catalyst: Glycerol-3-phosphate dehydrogenase [NAD(+)], cytoplasmic (Gpd1)

## Proteins
Glycerol-3-phosphate dehydrogenase [NAD(+)], cytoplasmic (Gpd1, P13707); Glycerol-3-phosphate dehydrogenase [NAD(+)], cytoplasmic (Gpd1, Q5DTS5); 1-Acyl-sn-glycerol-3-phosphate acyltransferase epsilon (Agpat5, Q9D1E8); 1-acyl-sn-glycerol-3-phosphate acyltransferase epsilon (Agpat5, Q8CGN6); Phosphatidate cytidylyltransferase 2 (Cds2, Q99L43); Phosphatidate cytidylyltransferase 2 (Cds2, Q6NSU1); CDP-diacylglycerol--glycerol-3-phosphate 3-phosphatidyltransferase, mitochondrial (Pgs1, Q8BHF7); CDP-diacylglycerol--glycerol-3-phosphate 3-phosphatidyltransferase, mitochondrial (Pgs1, Q8R4R7); Phosphatidylglycerophosphatase and protein-tyrosine phosphatase 1 (Ptpmt1, Q66GT5); Phosphatidylglycerophosphatase and protein-tyrosine phosphatase 1 (Ptpmt1, Q9D622); Glycerol-3-phosphate acyltransferase; Cardiolipin synthase

## Genes in the diagram
Gpam, Crls1

## Metabolites
CDP-DG(a-15:0/i-15:0); Coenzyme A; Cytidine monophosphate; Cytidine triphosphate; Dihydroxyacetone phosphate; Glycerol 3-phosphate; Hydrogen Ion; NAD; NADH; PG(16:0/16:0); Phosphate; Pyrophosphate; Tridecanoyl-CoA; Water

## Description
Cardiolipin (CL) is an important component of the inner mitochondrial membrane where it constitutes about 20% of the total lipid composition. It is essential for the optimal function of numerous enzymes that are involved in mitochondrial energy metabolism (Wikipedia). Cardiolipin biosynthesis occurs mainly in the mitochondria, but there also exists an alternative synthesis route for CDP-diacylglycerol that takes place in the endoplasmic reticulum. This second route may supplement this pathway. All membrane-localized enzymes are coloured dark green in the image. First, dihydroxyacetone phosphate (or glycerone phosphate) from glycolysis is used by the cytosolic enzyme glycerol-3-phosphate dehydrogenase [NAD(+)] to synthesize sn-glycerol 3-phosphate. Second, the mitochondrial outer membrane enzyme glycerol-3-phosphate acyltransferase esterifies an acyl-group to the sn-1 position of sn-glycerol 3-phosphate to form 1-acyl-sn-glycerol 3-phosphate (lysophosphatidic acid or LPA). Third, the enzyme 1-acyl-sn-glycerol-3-phosphate acyltransferase converts LPA into phosphatidic acid (PA or 1,2-diacyl-sn-glycerol 3-phosphate) by esterifying an acyl-group to the sn-2 position of the glycerol backbone. PA is then transferred to the inner mitochondrial membrane to continue cardiolipin synthesis. Fourth, magnesium-dependent phosphatidate cytidylyltransferase catalyzes the conversion of PA into CDP-diacylglycerol. Fifth, CDP-diacylglycerol--glycerol-3-phosphate 3-phosphatidyltransferase synthesizes phosphatidylglycerophosphate (PGP). Sixth, phosphatidylglycerophosphatase and protein-tyrosine phosphatase dephosphorylates PGP to form phosphatidylglycerol (PG). Last, cardiolipin synthase catalyzes the synthesis of cardiolipin by transferring a phosphatidyl group from a second CDP-diacylglycerol to PG. It requires a divalent metal cation cofactor.